One subsystem of rc_C_griseus (natJimenez/eukaryo_methods), a genome-scale metabolic model of an organism or community that the file does not name: 41 reactions and 44 genes.
The model file names no subsystems; reactions are grouped by the subsystem or pathway that their identifiers have in BiGG, VMH, KEGG or MetaCyc, so a group may be only a fragment of its pathway.

1. fumarylacetoacetate hydrolase, EC 3.7.1.2
   4-fumaryl-acetoacetate + H2O => acetoacetate + fumarate + H+  (system)
   Genes: EGW13581.1 or EGW15078.1
   Rhea 10245; KEGG R01364

2. fumarylpyruvate hydrolase;3-fumarylpyruvate hydrolase, EC 3.7.1.20
   3-fumarylpyruvate + H2O => fumarate + H+ + pyruvate  (system)
   Genes: EGW04433.1
   Evidence: PMID 2256782
   Rhea 26169; KEGG R01085

3. RXN-8483
   dopaquinone => leucodopachrome + H+  (system)
   KEGG R02962

4. RXN-11369
   leucodopachrome + dopaquinone => L-dopa + L-dopachrome  (system)
   Evidence: PMID 19374959
   KEGG R03672

5. dopa decarboxylase, EC 4.1.1.28
   L-dopa + H+ => CO2 + dopamine  (system)
   Genes: EGW04995.1 or EGW07730.1
   Rhea 12273; KEGG R02080

6. dopamine beta-monooxygenase, EC 1.14.17.1
   2 L-ascorbate + dopamine + oxygen + 2 H+ => 2 monodehydroascorbate radical + (R)-noradrenaline + H2O  (system)
   Genes: EGV91421.1 or EGW07837.1 or EGW08983.1
   Rhea 19118; KEGG R02535

7. noradrenaline N-methyltransferase, EC 2.1.1.28
   (R)-noradrenaline + S-adenosyl-L-methionine => S-adenosyl-L-homocysteine + (R)-adrenaline + H+  (system)
   Genes: EGW05296.1
   Rhea 25270; KEGG R02533

8. adrenaline oxidase, EC 1.4.3.4
   (R)-adrenaline + oxygen + H2O => 3,4-dihydroxyphenylglycolaldehyde + hydrogen peroxide + methylamine  (system)
   Genes: EGV97091.1
   KEGG R02919

9. 3,4-dihydroxyphenylglycolaldehyde dehydrogenase, EC 1.2.1.3
   3,4-dihydroxyphenylglycolaldehyde + NAD+ + H2O => 3,4-dihydroxymandelate + NADH + 2 H+  (system)
   Genes: EGW01285.1 or EGW01286.1 or EGW07431.1 or EGW07916.1 or EGW12364.1
   KEGG R04882

10. 3,4-dihydroxymandelate O-methyltransferase, EC 2.1.1.6
   3,4-dihydroxymandelate + S-adenosyl-L-methionine => S-adenosyl-L-homocysteine + H+ + vanillyl mandelate  (system)
   Genes: EGV97595.1
   KEGG R04887

11. 3-Methoxy-4-hydroxyphenylglycolaldehyde:NADP+ oxidoreductase, EC 1.2.1.5
   3-methoxy-4-hydroxyphenylglycolaldehyde + NADP+ + H2O <=> NADPH + H+ + vanillyl mandelate  (system)
   Genes: EGW12364.1 or EGW01285.1 or EGW01286.1
   KEGG R04892

12. 3,4-Dihydroxymandelaldehyde:NADP+ oxidoreductase, EC 1.2.1.5
   3,4-dihydroxyphenylglycolaldehyde + NADP+ + H2O <=> 3,4-dihydroxymandelate + NADPH + H+  (system)
   Genes: EGW12364.1 or EGW01285.1 or EGW01286.1
   KEGG R04883

13. 3,4-dihydroxyphenylglycolaldehyde reductase, EC 1.1.1.1
   3,4-dihydroxyphenylglycolaldehyde + NADH + H+ => 3,4-dihydroxyphenylglycol + NAD+  (system)
   Genes: EGW03289.1 or EGW12439.1 or EGW15111.1 or EGW14413.1 or EGW15117.1 or EGW03288.1
   Rhea 31149; KEGG R04880

14. 3,4-dihydroxyphenylglycol O-methyltransferase, EC 2.1.1.6
   3,4-dihydroxyphenylglycol + S-adenosyl-L-methionine => S-adenosyl-L-homocysteine + 3-methoxy-4-hydroxyphenylglycol + H+  (system)
   Genes: EGV97595.1
   KEGG R04881

15. noradrenaline oxidase, EC 1.4.3.4
   (R)-noradrenaline + oxygen + H2O => ammonium + 3,4-dihydroxyphenylglycolaldehyde + hydrogen peroxide  (system)
   Genes: EGV97091.1
   KEGG R02532

16. noradrenaline O-methyltransferase, EC 2.1.1.6
   (R)-noradrenaline + S-adenosyl-L-methionine => S-adenosyl-L-homocysteine + normetanephrine + H+  (system)
   Genes: EGV97595.1
   KEGG R02534

17. normetanephrine oxidase, EC 1.4.3.4
   normetanephrine + oxygen + H2O => ammonium + 3-methoxy-4-hydroxyphenylglycolaldehyde + hydrogen peroxide  (system)
   Genes: EGV97091.1
   KEGG R04893

18. 3-methoxy-4-hydroxyphenylglycolaldehyde dehydrogenase, EC 1.2.1.3
   3-methoxy-4-hydroxyphenylglycolaldehyde + NAD+ + H2O => NADH + 2 H+ + vanillyl mandelate  (system)
   Genes: EGW01285.1 or EGW01286.1 or EGW12364.1
   KEGG R04891

19. dopamine oxidase, EC 1.4.3.4
   dopamine + oxygen + H2O => 3,4-dihydroxyphenylacetaldehyde + ammonium + hydrogen peroxide  (system)
   Genes: EGV97092.1 or EGV97091.1 or EGW08067.1 or EGW08065.1
   Rhea 27947; KEGG R04300

20. 3,4-dihydroxyphenylacetaldehyde dehydrogenase, EC 1.2.1.3
   3,4-dihydroxyphenylacetaldehyde + NAD+ + H2O => (3,4-dihydroxyphenyl)acetate + NADH + 2 H+  (system)
   Genes: EGW01285.1 or EGW01286.1 or EGW12364.1
   KEGG R03300

21. RXN6666-6, EC 2.1.1.6
   (3,4-dihydroxyphenyl)acetate + S-adenosyl-L-methionine => S-adenosyl-L-homocysteine + homovanillate + H+  (system)
   Genes: EGV97595.1
   KEGG R03304

22. 3-Methoxy-4-hydroxyphenylacetaldehyde:NAD+ oxidoreductase, EC 1.2.1.5
   3-Methoxy-4-hydroxyphenylacetaldehyde + NAD+ + H2O <=> homovanillate + NADH + H+  (system)
   Genes: EGW12364.1 or EGW01285.1 or EGW01286.1
   KEGG R04888

23. 3-Methoxy-4-hydroxyphenylacetaldehyde:NADP+ oxidoreductase, EC 1.2.1.5
   3-Methoxy-4-hydroxyphenylacetaldehyde + NADP+ + H2O <=> homovanillate + NADPH + H+  (system)
   Genes: EGW12364.1 or EGW01285.1 or EGW01286.1
   KEGG R04889

24. 3,4-Dihydroxyphenylacetaldehyde:NADP+ oxidoreductase, EC 1.2.1.5
   3,4-dihydroxyphenylacetaldehyde + NADP+ + H2O <=> (3,4-dihydroxyphenyl)acetate + NADPH + H+  (system)
   Genes: EGW12364.1 or EGW01285.1 or EGW01286.1
   KEGG R03302

25. catechol O-methyltransferase, EC 2.1.1.6
   dopamine + S-adenosyl-L-methionine => S-adenosyl-L-homocysteine + 3-methoxytyramine + H+  (system)
   Genes: EGV97595.1
   KEGG R04301

26. 3-Methoxytyramine:oxygen oxidoreductase (deaminating) (copper-containing), EC 1.4.3.4
   3-methoxytyramine + oxygen + H2O <=> ammonia + 3-Methoxy-4-hydroxyphenylacetaldehyde + hydrogen peroxide  (system)
   Genes: EGV97092.1 or EGV97091.1
   KEGG R04890

27. L-Tyrosine,tetrahydrobiopterin:oxygen oxidoreductase (3-hydroxylating), EC 1.14.16.2
   Tetrahydrobiopterin + oxygen + L-tyrosine <=> (6R)-L-erythro-6,7-dihydrobiopterin + L-dopa + H2O  (system)
   Genes: EGW08476.1
   KEGG R01815

28. L-dopachrome tautomerase, EC 5.3.3.12
   L-dopachrome => 5,6-dihydroxyindole-2-carboxylate  (system)
   Genes: EGV94443.1 or EGV99369.1
   Rhea 13042; KEGG R03673

29. 5,6-Dihydroxyindole-2-carboxylate:oxygen oxidoreductase, EC 1.14.18.-
   2 5,6-dihydroxyindole-2-carboxylate + oxygen <=> 2 5,6-Indolequinone-2-carboxylic acid + 2 H2O  (system)
   Genes: EGV99369.1
   Rhea 68391; KEGG R08965

30. RXN-11403
   L-dopachrome + H+ => CO2 + 5,6-dihydroxyindole  (system)
   Evidence: PMID 19374959
   KEGG R03674

31. R02657, EC 1.2.3.1
   gentisate + hydrogen peroxide <=> gentisaldehyde + oxygen + H2O  (system)
   Genes: EGV99450.1 or EGW09293.1 or EGW11977.1 or EGW11978.1 or EGV92176.1 or EGV99451.1
   KEGG R02657

32. R03208, EC 1.11.1.8
   2 3,5-diiodo-L-tyrosine + hydrogen peroxide <=> 2-aminoprop-2-enoate + L-thyroxine + 2 H2O  (system)
   Genes: EGV96614.1 or EGW04907.1 or EGV96617.1 or EGW04910.1 or EGV96616.1 or EGW02022.1
   KEGG R03208

33. R03953, EC 1.11.1.8
   3-Iodo-L-tyrosine + 3,5-diiodo-L-tyrosine + hydrogen peroxide <=> 2-aminoprop-2-enoate + 3,5,3'-triiodo-L-thyronine + 2 H2O  (system)
   Genes: EGV96614.1 or EGW04907.1 or EGV96617.1 or EGW04910.1 or EGV96616.1 or EGW02022.1
   KEGG R03953

34. R03973, EC 1.11.1.8
   Hydroiodic acid + 3,5-diiodo-L-tyrosine <=> 3-Iodo-L-tyrosine + I2  (system)
   Genes: EGV96614.1 or EGW04907.1 or EGV96617.1 or EGW04910.1 or EGV96616.1 or EGW02022.1
   KEGG R03973

35. R03539, EC 1.11.1.8
   3-Iodo-L-tyrosine + Hydroiodic acid <=> I2 + L-tyrosine  (system)
   Genes: EGV96614.1 or EGW04907.1 or EGV96617.1 or EGW04910.1 or EGV96616.1 or EGW02022.1
   KEGG R03539

36. RXN-12487, EC 1.4.3.2
   oxygen + L-tyrosine + H2O => ammonium + hydrogen peroxide + 3-(4-hydroxyphenyl)pyruvate  (system)
   Genes: EGW08146.1 or EGW15000.1 or EGW13431.1
   Evidence: PMID 3188059
   KEGG R00729

37. 3-(4-Hydroxyphenyl)pyruvate keto-enol-isomerase, EC 5.3.2.1
   3-(4-hydroxyphenyl)pyruvate <=> 2-Hydroxy-3-(4-hydroxyphenyl)propenoate  (system)
   Genes: EGW12157.1
   KEGG R03342

38. tyrosine decarboxylase;L-tyrosine decarboxylase, EC 4.1.1.25
   H+ + L-tyrosine => CO2 + tyramine  (system)
   Genes: EGW04995.1 or EGW07730.1
   Rhea 14346; KEGG R00736

39. tyramine oxidase, EC 1.4.3.4
   oxygen + tyramine + H2O => ammonium + hydrogen peroxide + (4-hydroxyphenyl)acetaldehyde  (system)
   Genes: EGV97092.1 or EGV97091.1 or EGW08067.1 or EGW08065.1
   Evidence: PMID 11729263, 7765483
   Rhea 30592; KEGG R02382

40. 4-hydroxyphenylacetaldehyde dehydrogenase, EC 1.2.1.53
   (4-hydroxyphenyl)acetaldehyde + NAD+ + H2O => (4-hydroxyphenyl)acetate + NADH + 2 H+  (system)
   Genes: EGW12364.1 or EGW01285.1 or EGW01286.1
   Rhea 17273; KEGG R02695

41. 4-Hydroxyphenylacetaldehyde:NADP+ oxidoreductase, EC 1.2.1.5
   (4-hydroxyphenyl)acetaldehyde + NADP+ + H2O <=> (4-hydroxyphenyl)acetate + NADPH + H+  (system)
   Genes: EGW12364.1 or EGW01285.1 or EGW01286.1
   KEGG R02697

Genes: EGV94443.1, EGV99369.1, EGV97091.1, EGW13581.1, EGW15078.1, EGW05296.1, EGW01285.1, EGW01286.1, EGW07431.1, EGW07916.1, EGW12364.1, EGW04433.1, EGV91421.1, EGW07837.1, EGW08983.1, EGW08146.1, EGW15000.1, EGW13431.1, EGW04995.1, EGW07730.1, EGV97092.1, EGW08067.1, EGW08065.1, EGV97595.1, EGW03289.1, EGW12439.1, EGW15111.1, EGW14413.1, EGW15117.1, EGW03288.1, EGW08476.1, EGV99450.1, EGW09293.1, EGW11977.1, EGW11978.1, EGV92176.1, EGV99451.1, EGV96614.1, EGW04907.1, EGV96617.1, EGW04910.1, EGV96616.1, EGW02022.1, EGW12157.1

Subsystem: Tyrosine metabolism